One subsystem of Cucumis_sativus_SEED_model (dengxiao01/model_contorl), a genome-scale metabolic model of Cucumis sativus: 248 reactions and 43 genes.
The model file names no subsystems; reactions are grouped by the subsystem or pathway that their identifiers have in BiGG, VMH, KEGG or MetaCyc, so a group may be only a fragment of its pathway.

1. Potassium uptake, EC 1.A.1.-.-
   K+ [extracellular_0] <-> K+ [cytosol_0]
   Genes: unknown gene

2. Glycine transporter
   Glycine [stroma_0] <-> Glycine [cytosol_0]
   Genes: unknown gene

3. Glycine transporter
   Glycine [mitochondria_0] <-> Glycine [cytosol_0]
   Genes: unknown gene

4. Glycine transporter
   Glycine [peroxisome_0] <-> Glycine [cytosol_0]
   Genes: unknown gene

5. Asparagine uptake
   L-Asparagine [stroma_0] <-> L-Asparagine [cytosol_0]
   Genes: unknown gene

6. Asparagine uptake
   L-Asparagine [mitochondria_0] <-> L-Asparagine [cytosol_0]
   Genes: unknown gene

7. Asparagine uptake
   L-Asparagine [peroxisome_0] <-> L-Asparagine [cytosol_0]
   Genes: unknown gene

8. tryptophan uptake
   L-Tryptophan [stroma_0] <-> L-Tryptophan [cytosol_0]
   Genes: unknown gene

9. tryptophan uptake
   L-Tryptophan [mitochondria_0] <-> L-Tryptophan [cytosol_0]
   Genes: unknown gene

10. tryptophan uptake
   L-Tryptophan [peroxisome_0] <-> L-Tryptophan [cytosol_0]
   Genes: unknown gene

11. Riboflavin permease
   Riboflavin [stroma_0] <-> Riboflavin [cytosol_0]
   Genes: unknown gene

12. Riboflavin permease
   Riboflavin [mitochondria_0] <-> Riboflavin [cytosol_0]
   Genes: unknown gene

13. sulfate permease
   Sulfate [extracellular_0] <-> Sulfate [cytosol_0]
   Genes: unknown gene

14. sulfate permease
   Sulfate [stroma_0] <-> Sulfate [cytosol_0]
   Genes: unknown gene

15. sulfate permease
   Sulfate [vacuole_0] <-> Sulfate [cytosol_0]
   Genes: unknown gene

16. Branched chain amino acid:H+ symporter (Valine)
   L-Valine [stroma_0] <-> L-Valine [cytosol_0]
   Genes: unknown gene

17. Branched chain amino acid:H+ symporter (Valine)
   L-Valine [mitochondria_0] <-> L-Valine [cytosol_0]
   Genes: unknown gene

18. Branched chain amino acid:H+ symporter (Valine)
   L-Valine [peroxisome_0] <-> L-Valine [cytosol_0]
   Genes: unknown gene

19. H2Ot5
   H2O [extracellular_0] <-> H2O [cytosol_0]
   Genes: unknown gene

20. H2Ot5
   H2O [stroma_0] <-> H2O [cytosol_0]
   Genes: unknown gene

21. H2Ot5
   H2O [mitochondria_0] <-> H2O [cytosol_0]
   Genes: unknown gene

22. H2Ot5
   H2O [vacuole_0] <-> H2O [cytosol_0]
   Genes: unknown gene

23. H2Ot5
   H2O [peroxisome_0] <-> H2O [cytosol_0]
   Genes: unknown gene

24. CO2 transporter via diffusion
   CO2 [extracellular_0] <-> CO2 [cytosol_0]
   Genes: unknown gene

25. CO2 transporter via diffusion d0
   CO2 [stroma_0] <-> CO2 [cytosol_0]
   Genes: unknown gene

26. CO2 transporter via diffusion m0
   CO2 [mitochondria_0] <-> CO2 [cytosol_0]
   Genes: unknown gene

27. O2 transport via diffusion
   O2 [extracellular_0] <-> O2 [cytosol_0]
   Genes: unknown gene

28. O2 transport via diffusion
   O2 [stroma_0] <-> O2 [cytosol_0]
   Genes: unknown gene

29. O2 transport via diffusion
   O2 [mitochondria_0] <-> O2 [cytosol_0]
   Genes: unknown gene

30. O2 transport via diffusion
   O2 [peroxisome_0] <-> O2 [cytosol_0]
   Genes: unknown gene

31. Urea transport via facilitate diffusion
   Urea [extracellular_0] <-> Urea [cytosol_0]
   Genes: unknown gene

32. Urea transport via facilitate diffusion
   Urea [stroma_0] <-> Urea [cytosol_0]
   Genes: unknown gene

33. Urea transport via facilitate diffusion
   Urea [mitochondria_0] <-> Urea [cytosol_0]
   Genes: unknown gene

34. L-arginine transport via diffusion (extracellular to periplasm)
   L-Arginine [stroma_0] <-> L-Arginine [cytosol_0]
   Genes: unknown gene

35. L-arginine transport via diffusion (extracellular to periplasm)
   L-Arginine [mitochondria_0] <-> L-Arginine [cytosol_0]
   Genes: unknown gene

36. L-arginine transport via diffusion (extracellular to periplasm)
   L-Arginine [peroxisome_0] <-> L-Arginine [cytosol_0]
   Genes: unknown gene

37. Chlorideproton antiport
   H+ [extracellular_0] + 2 Cl- [cytosol_0] <-> H+ [cytosol_0] + 2 Cl- [extracellular_0]
   Genes: unknown gene

38. CMP transport via diffusion (extracellular to periplasm)
   CMP [stroma_0] <-> CMP [cytosol_0]
   Genes: unknown gene

39. CMP transport via diffusion (extracellular to periplasm)
   CMP [mitochondria_0] <-> CMP [cytosol_0]
   Genes: unknown gene

40. CMP transport via diffusion (extracellular to periplasm)
   CMP [vacuole_0] <-> CMP [cytosol_0]
   Genes: unknown gene

41. L-cysteine transport via diffusion (extracellular to periplasm)
   L-Cysteine [stroma_0] <-> L-Cysteine [cytosol_0]
   Genes: unknown gene

42. L-cysteine transport via diffusion (extracellular to periplasm)
   L-Cysteine [mitochondria_0] <-> L-Cysteine [cytosol_0]
   Genes: unknown gene

43. formate transport via diffusion (extracellular to periplasm)
   Formate [stroma_0] <-> Formate [cytosol_0]
   Genes: unknown gene

44. formate transport via diffusion (extracellular to periplasm)
   Formate [mitochondria_0] <-> Formate [cytosol_0]
   Genes: unknown gene

45. formate transport via diffusion (extracellular to periplasm)
   Formate [vacuole_0] <-> Formate [cytosol_0]
   Genes: unknown gene

46. formate transport via diffusion (extracellular to periplasm)
   Formate [peroxisome_0] <-> Formate [cytosol_0]
   Genes: unknown gene

47. L-glutamate transport via diffusion (extracellular to periplasm)
   L-Glutamate [stroma_0] <-> L-Glutamate [cytosol_0]
   Genes: unknown gene

48. L-glutamate transport via diffusion (extracellular to periplasm)
   L-Glutamate [mitochondria_0] <-> L-Glutamate [cytosol_0]
   Genes: unknown gene

49. L-glutamate transport via diffusion (extracellular to periplasm)
   L-Glutamate [peroxisome_0] <-> L-Glutamate [cytosol_0]
   Genes: unknown gene

50. GTP transport via diffusion (extracellular to periplasm)
   GTP [stroma_0] <-> GTP [cytosol_0]
   Genes: unknown gene

51. GTP transport via diffusion (extracellular to periplasm)
   GTP [mitochondria_0] <-> GTP [cytosol_0]
   Genes: unknown gene

52. GTP transport via diffusion (extracellular to periplasm)
   GTP [vacuole_0] <-> GTP [cytosol_0]
   Genes: unknown gene

53. h2s transport (periplasm)
   H2S [stroma_0] <-> H2S [cytosol_0]
   Genes: unknown gene

54. h2s transport (periplasm)
   H2S [mitochondria_0] <-> H2S [cytosol_0]
   Genes: unknown gene

55. Hexadecanoate transport via facilitated irreversible diffusion (extracellular to periplasm)
   Palmitate [stroma_0] <-> Palmitate [cytosol_0]
   Genes: unknown gene

56. L-histidine transport via diffusion (extracellular to periplasm)
   L-Histidine [stroma_0] <-> L-Histidine [cytosol_0]
   Genes: unknown gene

57. L-histidine transport via diffusion (extracellular to periplasm)
   L-Histidine [mitochondria_0] <-> L-Histidine [cytosol_0]
   Genes: unknown gene

58. L-histidine transport via diffusion (extracellular to periplasm)
   L-Histidine [peroxisome_0] <-> L-Histidine [cytosol_0]
   Genes: unknown gene

59. proton transport via diffusion (extracellular to periplasm)
   H+ [extracellular_0] <-> H+ [cytosol_0]
   Genes: unknown gene

60. proton transport via diffusion (extracellular to periplasm)
   H+ [stroma_0] <-> H+ [cytosol_0]
   Genes: unknown gene

61. proton transport via diffusion (extracellular to periplasm)
   H+ [mitochondria_0] <-> H+ [cytosol_0]
   Genes: unknown gene

62. proton transport via diffusion (extracellular to periplasm)
   H+ [vacuole_0] <-> H+ [cytosol_0]
   Genes: unknown gene

63. L-isoleucine transport via diffusion (extracellular to periplasm)
   L-Isoleucine [stroma_0] <-> L-Isoleucine [cytosol_0]
   Genes: unknown gene

64. L-isoleucine transport via diffusion (extracellular to periplasm)
   L-Isoleucine [mitochondria_0] <-> L-Isoleucine [cytosol_0]
   Genes: unknown gene

65. L-isoleucine transport via diffusion (extracellular to periplasm)
   L-Isoleucine [peroxisome_0] <-> L-Isoleucine [cytosol_0]
   Genes: unknown gene

66. IMP transport via diffusion (extracellular to periplasm)
   IMP [stroma_0] <-> IMP [cytosol_0]
   Genes: unknown gene

67. L-leucine transport via diffusion (extracellular to periplasm)
   L-Leucine [stroma_0] <-> L-Leucine [cytosol_0]
   Genes: unknown gene

68. L-leucine transport via diffusion (extracellular to periplasm)
   L-Leucine [mitochondria_0] <-> L-Leucine [cytosol_0]
   Genes: unknown gene

69. L-leucine transport via diffusion (extracellular to periplasm)
   L-Leucine [peroxisome_0] <-> L-Leucine [cytosol_0]
   Genes: unknown gene

70. L-lysine transport via diffusion (extracellular to periplasm)
   L-Lysine [stroma_0] <-> L-Lysine [cytosol_0]
   Genes: unknown gene

71. L-lysine transport via diffusion (extracellular to periplasm)
   L-Lysine [mitochondria_0] <-> L-Lysine [cytosol_0]
   Genes: unknown gene

72. L-lysine transport via diffusion (extracellular to periplasm)
   L-Lysine [peroxisome_0] <-> L-Lysine [cytosol_0]
   Genes: unknown gene

73. L-methionine transport via diffusion (extracellular to periplasm)
   L-Methionine [stroma_0] <-> L-Methionine [cytosol_0]
   Genes: unknown gene

74. L-methionine transport via diffusion (extracellular to periplasm)
   L-Methionine [mitochondria_0] <-> L-Methionine [cytosol_0]
   Genes: unknown gene

75. L-methionine transport via diffusion (extracellular to periplasm)
   L-Methionine [peroxisome_0] <-> L-Methionine [cytosol_0]
   Genes: unknown gene

76. nitrite transport via diffusion (extracellular to periplasm)
   Nitrite [extracellular_0] <-> Nitrite [cytosol_0]
   Genes: unknown gene

77. nitrite transport via diffusion (extracellular to periplasm)
   Nitrite [stroma_0] <-> Nitrite [cytosol_0]
   Genes: unknown gene

78. nitrite transport via diffusion (extracellular to periplasm)
   Nitrite [mitochondria_0] <-> Nitrite [cytosol_0]
   Genes: unknown gene

79. nitrate transport via diffusion (extracellular to periplasm)
   Nitrate [extracellular_0] <-> Nitrate [cytosol_0]
   Genes: unknown gene

80. nitrate transport via diffusion (extracellular to periplasm)
   Nitrate [stroma_0] <-> Nitrate [cytosol_0]
   Genes: unknown gene

81. nitrate transport via diffusion (extracellular to periplasm)
   Nitrate [mitochondria_0] <-> Nitrate [cytosol_0]
   Genes: unknown gene

82. Octadecanoate transport via facilitated irreversible diffusion (extracellular to periplasm)
   ocdca [stroma_0] <-> ocdca [cytosol_0]
   Genes: unknown gene

83. ornithine transport via diffusion (extracellular to periplasm)
   Ornithine [cytosol_0] <-> Ornithine [stroma_0]
   Genes: unknown gene

84. ornithine transport via diffusion (extracellular to periplasm)
   Ornithine [cytosol_0] <-> Ornithine [mitochondria_0]
   Genes: unknown gene

85. ornithine transport via diffusion (extracellular to periplasm)
   Ornithine [cytosol_0] <-> Ornithine [peroxisome_0]
   Genes: unknown gene

86. Orotate transport via diffusion (extracellular to periplasm)
   Orotate [mitochondria_0] <-> Orotate [cytosol_0]
   Genes: unknown gene

87. L-phenylalanine transport via diffusion (extracellular to periplasm)
   L-Phenylalanine [stroma_0] <-> L-Phenylalanine [cytosol_0]
   Genes: unknown gene

88. L-phenylalanine transport via diffusion (extracellular to periplasm)
   L-Phenylalanine [mitochondria_0] <-> L-Phenylalanine [cytosol_0]
   Genes: unknown gene

89. L-phenylalanine transport via diffusion (extracellular to periplasm)
   L-Phenylalanine [peroxisome_0] <-> L-Phenylalanine [cytosol_0]
   Genes: unknown gene

90. phosphate transport via diffusion (extracellular to periplasm)
   Phosphate [extracellular_0] <-> Phosphate [cytosol_0]
   Genes: unknown gene

91. phosphate transport via diffusion (extracellular to periplasm)
   Phosphate [stroma_0] <-> Phosphate [cytosol_0]
   Genes: unknown gene

92. phosphate transport via diffusion (extracellular to periplasm)
   Phosphate [mitochondria_0] <-> Phosphate [cytosol_0]
   Genes: unknown gene

93. L-proline transport via diffusion (extracellular to periplasm)
   L-Proline [stroma_0] <-> L-Proline [cytosol_0]
   Genes: unknown gene

94. L-proline transport via diffusion (extracellular to periplasm)
   L-Proline [mitochondria_0] <-> L-Proline [cytosol_0]
   Genes: unknown gene

95. L-proline transport via diffusion (extracellular to periplasm)
   L-Proline [peroxisome_0] <-> L-Proline [cytosol_0]
   Genes: unknown gene

96. L-serine transport via diffusion (extracellular to periplasm)
   L-Serine [stroma_0] <-> L-Serine [cytosol_0]
   Genes: unknown gene

97. L-serine transport via diffusion (extracellular to periplasm)
   L-Serine [mitochondria_0] <-> L-Serine [cytosol_0]
   Genes: unknown gene

98. L-serine transport via diffusion (extracellular to periplasm)
   L-Serine [peroxisome_0] <-> L-Serine [cytosol_0]
   Genes: unknown gene

99. sucrose transport transport via diffusion (extracellular to periplasm)
   Sucrose [extracellular_0] <-> Sucrose [cytosol_0]
   Genes: unknown gene

100. sucrose transport transport via diffusion (extracellular to periplasm)
   Sucrose [stroma_0] <-> Sucrose [cytosol_0]
   Genes: unknown gene

101. sucrose transport transport via diffusion (extracellular to periplasm)
   Sucrose [vacuole_0] <-> Sucrose [cytosol_0]
   Genes: unknown gene

102. Thiamine transport via diffusion (extracellular to periplasm)
   Thiamin [stroma_0] <-> Thiamin [cytosol_0]
   Genes: unknown gene

103. L-threonine transport via diffusion (extracellular to periplasm)
   L-Threonine [stroma_0] <-> L-Threonine [cytosol_0]
   Genes: unknown gene

104. L-threonine transport via diffusion (extracellular to periplasm)
   L-Threonine [mitochondria_0] <-> L-Threonine [cytosol_0]
   Genes: unknown gene

105. L-threonine transport via diffusion (extracellular to periplasm)
   L-Threonine [peroxisome_0] <-> L-Threonine [cytosol_0]
   Genes: unknown gene

106. L-tyrosine transport via diffusion (extracellular to periplasm)
   L-Tyrosine [stroma_0] <-> L-Tyrosine [cytosol_0]
   Genes: unknown gene

107. L-tyrosine transport via diffusion (extracellular to periplasm)
   L-Tyrosine [mitochondria_0] <-> L-Tyrosine [cytosol_0]
   Genes: unknown gene

108. L-tyrosine transport via diffusion (extracellular to periplasm)
   L-Tyrosine [peroxisome_0] <-> L-Tyrosine [cytosol_0]
   Genes: unknown gene

109. uracil transport via diffusion (extracellular to periplasm)
   Uracil [stroma_0] <-> Uracil [cytosol_0]
   Genes: unknown gene

110. dTTP reversible uniport
   TTP [stroma_0] <-> TTP [cytosol_0]
   Genes: unknown gene

111. dTTP reversible uniport
   TTP [mitochondria_0] <-> TTP [cytosol_0]
   Genes: unknown gene

112. dTTP reversible uniport
   TTP [vacuole_0] <-> TTP [cytosol_0]
   Genes: unknown gene

113. Transport of tetrahydrofolate mitochondrial d0
   Tetrahydrofolate [stroma_0] <-> Tetrahydrofolate [cytosol_0]
   Genes: Cucsa.254400.1 or Cucsa.239420.1 or Cucsa.043220.1

114. Transport of tetrahydrofolate mitochondrial m0
   Tetrahydrofolate [mitochondria_0] <-> Tetrahydrofolate [cytosol_0]
   Genes: Cucsa.254400.1 or Cucsa.239420.1 or Cucsa.043220.1

115. Transport of tetrahydrofolate mitochondrial v0
   Tetrahydrofolate [vacuole_0] <-> Tetrahydrofolate [cytosol_0]
   Genes: Cucsa.254400.1 or Cucsa.239420.1 or Cucsa.043220.1

116. Transport of pyruvate mitochondrial m0
   Pyruvate [mitochondria_0] + H+ [mitochondria_0] <-> Pyruvate [cytosol_0] + H+ [cytosol_0]
   Genes: Cucsa.102000.1 or Cucsa.157470.1

117. NH3 mitochondrial transport
   NH3 [extracellular_0] <-> NH3 [cytosol_0]
   Genes: unknown gene

118. NH3 mitochondrial transport
   NH3 [stroma_0] <-> NH3 [cytosol_0]
   Genes: unknown gene

119. NH3 mitochondrial transport
   NH3 [mitochondria_0] <-> NH3 [cytosol_0]
   Genes: unknown gene

120. Tricarboxylate transport protein d0
   Citrate [stroma_0] + Isocitrate [cytosol_0] <-> Citrate [cytosol_0] + Isocitrate [stroma_0]
   Genes: unknown gene

121. Tricarboxylate transport protein m0
   Citrate [mitochondria_0] + Isocitrate [cytosol_0] <-> Citrate [cytosol_0] + Isocitrate [mitochondria_0]
   Genes: unknown gene

122. Tricarboxylate transport protein x0
   Citrate [peroxisome_0] + Isocitrate [cytosol_0] <-> Citrate [cytosol_0] + Isocitrate [peroxisome_0]
   Genes: unknown gene

123. S-Adenosyl-L-methionine reversible transport, mitochondrial
   S-Adenosyl-L-methionine [stroma_0] <-> S-Adenosyl-L-methionine [cytosol_0]
   Genes: unknown gene

124. S-Adenosyl-L-methionine reversible transport, mitochondrial
   S-Adenosyl-L-methionine [mitochondria_0] <-> S-Adenosyl-L-methionine [cytosol_0]
   Genes: unknown gene

125. Transport of S adenosyl L homocysteine mitochondrial d0
   S-Adenosyl-homocysteine [stroma_0] <-> S-Adenosyl-homocysteine [cytosol_0]
   Genes: unknown gene

126. Transport of S adenosyl L homocysteine mitochondrial m0
   S-Adenosyl-homocysteine [mitochondria_0] <-> S-Adenosyl-homocysteine [cytosol_0]
   Genes: unknown gene

127. 4-Hydroxybenzoate mitochondrial transport
   4-Hydroxybenzoate [mitochondria_0] <-> 4-Hydroxybenzoate [cytosol_0]
   Genes: unknown gene

128. 4-Aminobenzoate mitochondrial transport via diffusion
   ABEE [stroma_0] <-> ABEE [cytosol_0]
   Genes: unknown gene

129. 4-Aminobenzoate mitochondrial transport via diffusion
   ABEE [mitochondria_0] <-> ABEE [cytosol_0]
   Genes: unknown gene

130. (S)-Dihydrooroate nuclear transport
   S-Dihydroorotate [stroma_0] <-> S-Dihydroorotate [cytosol_0]
   Genes: unknown gene

131. (S)-Dihydrooroate nuclear transport
   S-Dihydroorotate [mitochondria_0] <-> S-Dihydroorotate [cytosol_0]
   Genes: unknown gene

132. glyoxylate transport, peroxisomal
   Glyoxalate [stroma_0] <-> Glyoxalate [cytosol_0]
   Genes: unknown gene

133. glyoxylate transport, peroxisomal
   Glyoxalate [mitochondria_0] <-> Glyoxalate [cytosol_0]
   Genes: unknown gene

134. glyoxylate transport, peroxisomal
   Glyoxalate [peroxisome_0] <-> Glyoxalate [cytosol_0]
   Genes: unknown gene

135. CO transporter via diffusion
   CO [extracellular_0] <-> CO [cytosol_0]
   Genes: unknown gene

136. CO transporter via diffusion
   CO [stroma_0] <-> CO [cytosol_0]
   Genes: unknown gene

137. CO transporter via diffusion
   CO [mitochondria_0] <-> CO [cytosol_0]
   Genes: unknown gene

138. CO transporter via diffusion
   CO [vacuole_0] <-> CO [cytosol_0]
   Genes: unknown gene

139. CO transporter via diffusion
   CO [peroxisome_0] <-> CO [cytosol_0]
   Genes: unknown gene

140. H2CO3 transport
   H2CO3 [stroma_0] <-> H2CO3 [cytosol_0]
   Genes: unknown gene

141. H2CO3 transport
   H2CO3 [mitochondria_0] <-> H2CO3 [cytosol_0]
   Genes: unknown gene

142. H2CO3 transport
   H2CO3 [vacuole_0] <-> H2CO3 [cytosol_0]
   Genes: unknown gene

143. H2CO3 transport
   H2CO3 [peroxisome_0] <-> H2CO3 [cytosol_0]
   Genes: unknown gene

144. CoA transporter
   CoA [stroma_0] <-> CoA [cytosol_0]
   Genes: unknown gene

145. CoA transporter
   CoA [mitochondria_0] <-> CoA [cytosol_0]
   Genes: unknown gene

146. Nicotinamide transport d0
   Nicotinamide [stroma_0] <-> Nicotinamide [cytosol_0]
   Genes: unknown gene

147. Nicotinamide transport m0
   Nicotinamide [mitochondria_0] <-> Nicotinamide [cytosol_0]
   Genes: unknown gene

148. EX_akg_e
   2-Oxoglutarate [stroma_0] <-> 2-Oxoglutarate [cytosol_0]
   Genes: unknown gene

149. EX_akg_e
   2-Oxoglutarate [mitochondria_0] <-> 2-Oxoglutarate [cytosol_0]
   Genes: unknown gene

150. EX_akg_e
   2-Oxoglutarate [peroxisome_0] <-> 2-Oxoglutarate [cytosol_0]
   Genes: unknown gene

151. EX_succ_e
   Succinate [stroma_0] <-> Succinate [cytosol_0]
   Genes: unknown gene

152. EX_succ_e
   Succinate [mitochondria_0] <-> Succinate [cytosol_0]
   Genes: unknown gene

153. EX_succ_e
   Succinate [peroxisome_0] <-> Succinate [cytosol_0]
   Genes: unknown gene

154. EX_fum_e
   Fumarate [stroma_0] <-> Fumarate [cytosol_0]
   Genes: unknown gene

155. EX_fum_e
   Fumarate [mitochondria_0] <-> Fumarate [cytosol_0]
   Genes: unknown gene

156. EX_fum_e
   Fumarate [peroxisome_0] <-> Fumarate [cytosol_0]
   Genes: unknown gene

157. transport of glycolate [cytosol-extraorganism](passive)
   Glycolate [stroma_0] <-> Glycolate [cytosol_0]
   Genes: unknown gene

158. transport of glycolate [cytosol-extraorganism](passive)
   Glycolate [mitochondria_0] <-> Glycolate [cytosol_0]
   Genes: unknown gene

159. transport of glycolate [cytosol-extraorganism](passive)
   Glycolate [peroxisome_0] <-> Glycolate [cytosol_0]
   Genes: unknown gene

160. acetyl-CoA transport, nuclear
   Acetyl-CoA [stroma_0] <-> Acetyl-CoA [cytosol_0]
   Genes: unknown gene

161. acetyl-CoA transport, nuclear
   Acetyl-CoA [mitochondria_0] <-> Acetyl-CoA [cytosol_0]
   Genes: unknown gene

162. farnesyl diphosphate transport (mitochondrial)
   Farnesyldiphosphate [stroma_0] <-> Farnesyldiphosphate [cytosol_0]
   Genes: unknown gene

163. NADP transporter
   NADP [stroma_0] <-> NADP [cytosol_0]
   Genes: unknown gene

164. NADP transporter
   NADP [mitochondria_0] <-> NADP [cytosol_0]
   Genes: unknown gene

165. NAD plus transport Peroxisomal membrane d0
   NAD [stroma_0] <-> NAD [cytosol_0]
   Genes: unknown gene

166. NAD plus transport Peroxisomal membrane m0
   NAD [mitochondria_0] <-> NAD [cytosol_0]
   Genes: unknown gene

167. Oxaloacetate transport
   Oxaloacetate [stroma_0] <-> Oxaloacetate [cytosol_0]
   Genes: unknown gene

168. Oxaloacetate transport
   Oxaloacetate [mitochondria_0] <-> Oxaloacetate [cytosol_0]
   Genes: unknown gene

169. Oxaloacetate transport
   Oxaloacetate [peroxisome_0] <-> Oxaloacetate [cytosol_0]
   Genes: unknown gene

170. NADH dehydrogenase (ubiquinone-8 & 4 protons), EC 1.6.5.3
   NADH [mitochondria_0] + 5 H+ [mitochondria_0] + Ubiquinone-8 [mitochondria_0] -> NAD [mitochondria_0] + 4 H+ [mitochondria_IMMem_0] + Ubiquinol-8 [mitochondria_0]
   Genes: Cucsa.245810.1 or Cucsa.130750.1 or Cucsa.115450.1 or Cucsa.383170.1 or Cucsa.340710.1 or Cucsa.108250.1 or Cucsa.307830.1 or Cucsa.167190.1 or Cucsa.348830.1 or Cucsa.121450.1 or Cucsa.271980.1 or Cucsa.277120.1 or Cucsa.320810.1 or Cucsa.109110.1 or Cucsa.337250.1 or Cucsa.096070.1 or Cucsa.108610.1 or (Cucsa.103250.1 or Cucsa.395550.1) or Cucsa.097150.1 or Cucsa.017430.1 or Cucsa.353260.1 or (Cucsa.240550.1 or Cucsa.391100.1)

171. deoxyadenosine transport
   5'-Deoxyadenosine [stroma_0] <-> 5'-Deoxyadenosine [cytosol_0]
   Genes: unknown gene

172. deoxyadenosine transport
   5'-Deoxyadenosine [mitochondria_0] <-> 5'-Deoxyadenosine [cytosol_0]
   Genes: unknown gene

173. TRANS-RXNAVI-26408
   Oleate [stroma_0] <-> Oleate [cytosol_0]
   Genes: unknown gene

174. EX_gln_L_e
   L-Glutamine [stroma_0] <-> L-Glutamine [cytosol_0]
   Genes: unknown gene

175. EX_gln_L_e
   L-Glutamine [mitochondria_0] <-> L-Glutamine [cytosol_0]
   Genes: unknown gene

176. EX_gln_L_e
   L-Glutamine [peroxisome_0] <-> L-Glutamine [cytosol_0]
   Genes: unknown gene

177. TRANS-RXN0-240.cp
   BIOT [mitochondria_0] <-> BIOT [cytosol_0]
   Genes: unknown gene

178. JM_Cre_737
   ATP [cytosol_0] + ADP [stroma_0] <-> ATP [stroma_0] + ADP [cytosol_0]
   Genes: unknown gene

179. JM_Cre_737
   ATP [cytosol_0] + ADP [mitochondria_0] <-> ATP [mitochondria_0] + ADP [cytosol_0]
   Genes: unknown gene

180. JM_Cre_737
   ATP [cytosol_0] + ADP [vacuole_0] <-> ATP [vacuole_0] + ADP [cytosol_0]
   Genes: unknown gene

181. TRANS-RXNAVI-12503.ce
   beta-D-Glucose 6-phosphate [stroma_0] <-> beta-D-Glucose 6-phosphate [cytosol_0]
   Genes: unknown gene

182. ABC TRANSPORTER 1
   ATP [stroma_0] <-> ATP [cytosol_0]
   Genes: unknown gene

183. ABC TRANSPORTER 1
   ATP [mitochondria_0] <-> ATP [cytosol_0]
   Genes: unknown gene

184. ABC TRANSPORTER 1
   ATP [vacuole_0] <-> ATP [cytosol_0]
   Genes: unknown gene

185. CTP transport via diffusion
   CTP [stroma_0] <-> CTP [cytosol_0]
   Genes: unknown gene

186. CTP transport via diffusion
   CTP [mitochondria_0] <-> CTP [cytosol_0]
   Genes: unknown gene

187. CTP transport via diffusion
   CTP [vacuole_0] <-> CTP [cytosol_0]
   Genes: unknown gene

188. TRANS-RXNAVI-26378
   UTP [stroma_0] <-> UTP [cytosol_0]
   Genes: unknown gene

189. TRANS-RXNAVI-26378
   UTP [mitochondria_0] <-> UTP [cytosol_0]
   Genes: unknown gene

190. TRANS-RXNAVI-26378
   UTP [vacuole_0] <-> UTP [cytosol_0]
   Genes: unknown gene

191. PPI transport
   PPi [stroma_0] <-> PPi [cytosol_0]
   Genes: unknown gene

192. PPI transport
   PPi [mitochondria_0] <-> PPi [cytosol_0]
   Genes: unknown gene

193. PPI transport
   PPi [vacuole_0] <-> PPi [cytosol_0]
   Genes: unknown gene

194. PPI transport
   PPi [peroxisome_0] <-> PPi [cytosol_0]
   Genes: unknown gene

195. TRANS-RXNAVI-26920.ce
   NADH [stroma_0] <-> NADH [cytosol_0]
   Genes: unknown gene

196. TRANS-RXNAVI-26920.ce
   NADH [mitochondria_0] <-> NADH [cytosol_0]
   Genes: unknown gene

197. Ex16
   hn [extracellular_0] <-> hn [stroma_0]
   Genes: unknown gene

198. AMP transport via diffusion
   AMP [mitochondria_0] <-> AMP [cytosol_0]
   Genes: unknown gene

199. JM_Cre_725
   Glyceraldehyde3-phosphate [stroma_0] <-> Glyceraldehyde3-phosphate [cytosol_0]
   Genes: unknown gene

200. JM_Cre_725
   Glyceraldehyde3-phosphate [mitochondria_0] <-> Glyceraldehyde3-phosphate [cytosol_0]
   Genes: unknown gene

201. JM_Cre_725
   Glyceraldehyde3-phosphate [peroxisome_0] <-> Glyceraldehyde3-phosphate [cytosol_0]
   Genes: unknown gene

202. TCP8
   Glycerone-phosphate [stroma_0] <-> Glycerone-phosphate [cytosol_0]
   Genes: unknown gene

203. TCP8
   Glycerone-phosphate [mitochondria_0] <-> Glycerone-phosphate [cytosol_0]
   Genes: unknown gene

204. TCP8
   Glycerone-phosphate [peroxisome_0] <-> Glycerone-phosphate [cytosol_0]
   Genes: unknown gene

205. TPT APE2 ACCLIMATION OF PHOTOSYNTHESIS TO ENVIRONMENT d0
   3-Phosphoglycerate [stroma_0] <-> 3-Phosphoglycerate [cytosol_0]
   Genes: unknown gene

206. TPT APE2 ACCLIMATION OF PHOTOSYNTHESIS TO ENVIRONMENT m0
   3-Phosphoglycerate [mitochondria_0] <-> 3-Phosphoglycerate [cytosol_0]
   Genes: unknown gene

207. TPT APE2 ACCLIMATION OF PHOTOSYNTHESIS TO ENVIRONMENT x0
   3-Phosphoglycerate [peroxisome_0] <-> 3-Phosphoglycerate [cytosol_0]
   Genes: unknown gene

208. AMP transport via diffusion
   AMP [stroma_0] <-> AMP [cytosol_0]
   Genes: unknown gene

209. 10-Formyltetrahydrofolate transport via diffusion
   10-Formyltetrahydrofolate [stroma_0] <-> 10-Formyltetrahydrofolate [cytosol_0]
   Genes: Cucsa.254400.1 or Cucsa.239420.1 or Cucsa.043220.1

210. 10-Formyltetrahydrofolate transport via diffusion
   10-Formyltetrahydrofolate [mitochondria_0] <-> 10-Formyltetrahydrofolate [cytosol_0]
   Genes: Cucsa.254400.1 or Cucsa.239420.1 or Cucsa.043220.1

211. 10-Formyltetrahydrofolate transport via diffusion
   10-Formyltetrahydrofolate [vacuole_0] <-> 10-Formyltetrahydrofolate [cytosol_0]
   Genes: Cucsa.254400.1 or Cucsa.239420.1 or Cucsa.043220.1

212. d0
   Thiamine phosphate [stroma_0] <-> Thiamine phosphate [cytosol_0]
   Genes: unknown gene

213. d0
   Pyridoxine phosphate [stroma_0] <-> Pyridoxine phosphate [cytosol_0]
   Genes: unknown gene

214. m0
   Pyridoxine phosphate [mitochondria_0] <-> Pyridoxine phosphate [cytosol_0]
   Genes: unknown gene

215. x0
   Pyridoxine phosphate [peroxisome_0] <-> Pyridoxine phosphate [cytosol_0]
   Genes: unknown gene

216. D-glycerate transport via diffusion
   Glycerate [stroma_0] <-> Glycerate [cytosol_0]
   Genes: unknown gene

217. D-glycerate transport via diffusion
   Glycerate [mitochondria_0] <-> Glycerate [cytosol_0]
   Genes: unknown gene

218. D-glycerate transport via diffusion
   Glycerate [peroxisome_0] <-> Glycerate [cytosol_0]
   Genes: unknown gene

219. JM_Cre_685
   Chorismate [stroma_0] <-> Chorismate [cytosol_0]
   Genes: unknown gene

220. JM_Cre_685
   Chorismate [mitochondria_0] <-> Chorismate [cytosol_0]
   Genes: unknown gene

221. JM_Cre_685
   Chorismate [peroxisome_0] <-> Chorismate [cytosol_0]
   Genes: unknown gene

222. d0
   5-Formyltetrahydrofolate [stroma_0] <-> 5-Formyltetrahydrofolate [cytosol_0]
   Genes: Cucsa.254400.1 or Cucsa.239420.1 or Cucsa.043220.1

223. m0
   5-Formyltetrahydrofolate [mitochondria_0] <-> 5-Formyltetrahydrofolate [cytosol_0]
   Genes: Cucsa.254400.1 or Cucsa.239420.1 or Cucsa.043220.1

224. v0
   5-Formyltetrahydrofolate [vacuole_0] <-> 5-Formyltetrahydrofolate [cytosol_0]
   Genes: Cucsa.254400.1 or Cucsa.239420.1 or Cucsa.043220.1

225. d0
   NADPH [stroma_0] <-> NADPH [cytosol_0]
   Genes: unknown gene

226. m0
   NADPH [mitochondria_0] <-> NADPH [cytosol_0]
   Genes: unknown gene

227. dimethylallyl-diphosphate transport
   DMAPP [stroma_0] <-> DMAPP [cytosol_0]
   Genes: unknown gene

228. beta fructose 6 phosphate transport chloroplast d0
   6-O-phosphonato-beta-D-fructofuranose [stroma_0] <-> 6-O-phosphonato-beta-D-fructofuranose [cytosol_0]
   Genes: unknown gene

229. KAPA transport Peroxisomal membrane m0
   8-Amino-7-oxononanoate [mitochondria_0] <-> 8-Amino-7-oxononanoate [cytosol_0]
   Genes: unknown gene

230. KAPA transport Peroxisomal membrane x0
   8-Amino-7-oxononanoate [peroxisome_0] <-> 8-Amino-7-oxononanoate [cytosol_0]
   Genes: unknown gene

231. hydroxymethyldihydropterin transport Mitochondrial membrane m0
   6-hydroxymethyl dihydropterin [mitochondria_0] <-> 6-hydroxymethyl dihydropterin [cytosol_0]
   Genes: unknown gene

232. 5-Methyltetrahydrofolate transport via diffusion
   5-Methyltetrahydrofolate [cytosol_0] <-> 5-Methyltetrahydrofolate [stroma_0]
   Genes: Cucsa.254400.1 or Cucsa.239420.1 or Cucsa.043220.1

233. 5-Methyltetrahydrofolate transport via diffusion
   5-Methyltetrahydrofolate [cytosol_0] <-> 5-Methyltetrahydrofolate [mitochondria_0]
   Genes: Cucsa.254400.1 or Cucsa.239420.1 or Cucsa.043220.1

234. 5-Methyltetrahydrofolate transport via diffusion
   5-Methyltetrahydrofolate [cytosol_0] <-> 5-Methyltetrahydrofolate [vacuole_0]
   Genes: Cucsa.254400.1 or Cucsa.239420.1 or Cucsa.043220.1

235. 5,10-Methylenetetrahydrofolate transport, diffusion
   5-10-Methylenetetrahydrofolate [cytosol_0] <-> 5-10-Methylenetetrahydrofolate [stroma_0]
   Genes: Cucsa.254400.1 or Cucsa.239420.1 or Cucsa.043220.1

236. 5,10-Methylenetetrahydrofolate transport, diffusion
   5-10-Methylenetetrahydrofolate [cytosol_0] <-> 5-10-Methylenetetrahydrofolate [mitochondria_0]
   Genes: Cucsa.254400.1 or Cucsa.239420.1 or Cucsa.043220.1

237. 5,10-Methylenetetrahydrofolate transport, diffusion
   5-10-Methylenetetrahydrofolate [cytosol_0] <-> 5-10-Methylenetetrahydrofolate [vacuole_0]
   Genes: Cucsa.254400.1 or Cucsa.239420.1 or Cucsa.043220.1

238. 5 10 Methylenyltetrahydrofolate Transport d0
   5-10-Methenyltetrahydrofolate [cytosol_0] <-> 5-10-Methenyltetrahydrofolate [stroma_0]
   Genes: Cucsa.254400.1 or Cucsa.239420.1 or Cucsa.043220.1

239. 5 10 Methylenyltetrahydrofolate Transport m0
   5-10-Methenyltetrahydrofolate [cytosol_0] <-> 5-10-Methenyltetrahydrofolate [mitochondria_0]
   Genes: Cucsa.254400.1 or Cucsa.239420.1 or Cucsa.043220.1

240. 5 10 Methylenyltetrahydrofolate Transport v0
   5-10-Methenyltetrahydrofolate [cytosol_0] <-> 5-10-Methenyltetrahydrofolate [vacuole_0]
   Genes: Cucsa.254400.1 or Cucsa.239420.1 or Cucsa.043220.1

241. Hydrouracil Transport d0
   Hydrouracil [cytosol_0] <-> Hydrouracil [stroma_0]
   Genes: unknown gene

242. S Adenosyl 4 methylthio 2 oxobutanoate Transport m0
   S-Adenosyl-4-methylthio-2-oxobutanoate [cytosol_0] <-> S-Adenosyl-4-methylthio-2-oxobutanoate [mitochondria_0]
   Genes: unknown gene

243. Solanesyl diphosphate Transport d0
   Solanesyl diphosphate [cytosol_0] <-> Solanesyl diphosphate [stroma_0]
   Genes: unknown gene

244. Solanesyl diphosphate Transport m0
   Solanesyl diphosphate [cytosol_0] <-> Solanesyl diphosphate [mitochondria_0]
   Genes: unknown gene

245. Ubiquinone 9 Transport m0
   2,3-dimethoxy-5-methyl-6-[(2E,6E,10E,14E,18E,22E,26E,30E)-3,7,11,15,19,23,27,31,35-nonamethylhexatriaconta-2,6,10,14,18,22,26,30,34-nonaen-1-yl]benzene-1,4-diol [cytosol_0] <-> 2,3-dimethoxy-5-methyl-6-[(2E,6E,10E,14E,18E,22E,26E,30E)-3,7,11,15,19,23,27,31,35-nonamethylhexatriaconta-2,6,10,14,18,22,26,30,34-nonaen-1-yl]benzene-1,4-diol [mitochondria_0]
   Genes: unknown gene

246. Plastoquinone Transport d0
   Plastoquinol-9 [cytosol_0] <-> Plastoquinol-9 [stroma_0]
   Genes: unknown gene

247. cytochrome-c reductase (ubiquinol8: 4 protons translocated), EC 1.10.2.2
   2 H+ [mitochondria_0] + 2 Cytochrome c3+ [mitochondria_0] + Ubiquinol-8 [mitochondria_0] <-> 4 H+ [mitochondria_IMMem_0] + 2 Cytochrome c2+ [mitochondria_0] + Ubiquinone-8 [mitochondria_0]
   Genes: (Cucsa.116810.1 or Cucsa.021700.1) or Cucsa.081570.1 or Cucsa.245420.1 or (Cucsa.033600.1 or Cucsa.033610.1) or Cucsa.049630.1 or Cucsa.310490.1 or Cucsa.394270.1 or Cucsa.083400.1 or Cucsa.260220.1

248. cytochrome c oxidase Complex IV
   O2 [mitochondria_0] + 8 H+ [mitochondria_0] + 4 Cytochrome c2+ [mitochondria_0] -> 2 H2O [mitochondria_0] + 4 H+ [mitochondria_IMMem_0] + 4 Cytochrome c3+ [mitochondria_0]
   Genes: Cucsa.245760.1 or Cucsa.260150.1 or Cucsa.205030.1

Genes: Cucsa.254400.1, Cucsa.239420.1, Cucsa.043220.1, Cucsa.102000.1, Cucsa.157470.1, Cucsa.116810.1, Cucsa.021700.1, Cucsa.081570.1, Cucsa.245420.1, Cucsa.033600.1, Cucsa.033610.1, Cucsa.049630.1, Cucsa.310490.1, Cucsa.394270.1, Cucsa.083400.1, Cucsa.260220.1, Cucsa.245810.1, Cucsa.130750.1, Cucsa.115450.1, Cucsa.383170.1, Cucsa.340710.1, Cucsa.108250.1, Cucsa.307830.1, Cucsa.167190.1, Cucsa.348830.1, Cucsa.121450.1, Cucsa.271980.1, Cucsa.277120.1, Cucsa.320810.1, Cucsa.109110.1, Cucsa.337250.1, Cucsa.096070.1, Cucsa.108610.1, Cucsa.103250.1, Cucsa.395550.1, Cucsa.097150.1, Cucsa.017430.1, Cucsa.353260.1, Cucsa.240550.1, Cucsa.391100.1, Cucsa.245760.1, Cucsa.260150.1, Cucsa.205030.1

Subsystem: Transport